Transport in Lactobacillus acetotolerans
Subsystem of Lactobacillus acetotolerans strain UBA5470 (Tjmoutinho/Lactobacillus), a genome-scale metabolic model of Lactobacillus acetotolerans. It holds 91 reactions and 51 genes.
The model file names no subsystems; reactions are grouped by the subsystem or pathway that their identifiers have in BiGG, VMH, KEGG or MetaCyc, so a group may be only a fragment of its pathway.

reaction | equation | compartment | EC | gene rule | PMID
L-methionine R-oxide transport via ABC system | H2O [cytosol] + ATP [cytosol] + L-methionine R-oxide [extracellular] -> ADP [cytosol] + Phosphate [cytosol] + H+ [cytosol] + L-methionine R-oxide [cytosol] | several | - | 1600_._26_._peg_._903 and 1600_._26_._peg_._905 | -
Lead (Pb+2) ABC transporter | H2O [cytosol] + ATP [cytosol] + Pb [cytosol] -> ADP [cytosol] + Phosphate [cytosol] + H+ [cytosol] + Pb [extracellular] | several | - | 1600_._26_._peg_._330 or 1600_._26_._peg_._396 or 1600_._26_._peg_._839 | -
glycine transport in/out via proton symport | Glycine [extracellular] + H+ [extracellular] <-> Glycine [cytosol] + H+ [cytosol] | several | 2.A.3.1.- | 1600_._26_._peg_._555 | -
oligopeptide-transporting ATPase | H2O [cytosol] + ATP [cytosol] + L-alanylglycine [extracellular] -> ADP [cytosol] + Phosphate [cytosol] + H+ [cytosol] + L-alanylglycine [cytosol] | several | 3.6.3.23, 3.A.1.5.- | (1600_._26_._peg_._650 or 1600_._26_._peg_._651) or 1600_._26_._peg_._653 or 1600_._26_._peg_._649 or (1600_._26_._peg_._654 or 1600_._26_._peg_._655) | -
Dipeptide transport via ABC system (ala-thr) | H2O [cytosol] + ATP [cytosol] + ala-L-Thr-L [extracellular] -> ADP [cytosol] + Phosphate [cytosol] + H+ [cytosol] + ala-L-Thr-L [cytosol] | several | 3.A.1.5.- | (1600_._26_._peg_._650 or 1600_._26_._peg_._651) or 1600_._26_._peg_._653 or 1600_._26_._peg_._649 or (1600_._26_._peg_._654 or 1600_._26_._peg_._655) | -
Dipeptide transport via ABC system (ala-glu) | H2O [cytosol] + ATP [cytosol] + ala-L-glu-L [extracellular] -> ADP [cytosol] + Phosphate [cytosol] + H+ [cytosol] + ala-L-glu-L [cytosol] | several | 3.A.1.5.- | (1600_._26_._peg_._650 or 1600_._26_._peg_._651) or 1600_._26_._peg_._653 or 1600_._26_._peg_._649 or (1600_._26_._peg_._654 or 1600_._26_._peg_._655) | -
salicin transport via PEP:Pyr PTS | Phosphoenolpyruvate [cytosol] + Salicin [extracellular] <-> Pyruvate [cytosol] + Salicin-6P [cytosol] | several | - | 1600_._26_._peg_._79 | -
D-glucosamine transport via PEP:Pyr PTS | Phosphoenolpyruvate [cytosol] + GLUM [extracellular] <-> Pyruvate [cytosol] + D-Glucosamine phosphate [cytosol] | several | - | 1600_._26_._peg_._79 | -
D-fructose transport via PEP:Pyr PTS | Phosphoenolpyruvate [cytosol] + D-Fructose [extracellular] <-> Pyruvate [cytosol] + D-fructose-1-phosphate [cytosol] | several | - | 1600_._26_._peg_._476 and 1600_._26_._peg_._476 and 1600_._26_._peg_._476 and 1600_._26_._peg_._79 | -
mannitol transport via PEP:Pyr PTS | Phosphoenolpyruvate [cytosol] + D-Mannitol [extracellular] <-> Pyruvate [cytosol] + D-mannitol-1-phosphate [cytosol] | several | - | 1600_._26_._peg_._48 and 1600_._26_._peg_._48 and 1600_._26_._peg_._49 and 1600_._26_._peg_._79 | -
maltose transport via PEP:Pyr PTS | Phosphoenolpyruvate [cytosol] + Maltose [extracellular] <-> Pyruvate [cytosol] + maltose-6-phosphate [cytosol] | several | - | 1600_._26_._peg_._79 | -
sucrose transport via PEP:Pyr PTS | Phosphoenolpyruvate [cytosol] + Sucrose [extracellular] <-> Pyruvate [cytosol] + 6-Phosphosucrose [cytosol] | several | - | 1600_._26_._peg_._79 | -
Galactitol transport via PEP:Pyr PTS | Phosphoenolpyruvate [cytosol] + Dulcose [extracellular] <-> Pyruvate [cytosol] + Galactitol 1-phosphate [cytosol] | several | - | (1600_._26_._peg_._281 or 1600_._26_._peg_._813) and (1600_._26_._peg_._282 or 1600_._26_._peg_._814) and (1600_._26_._peg_._730 or 1600_._26_._peg_._815) and 1600_._26_._peg_._79 | -
N-Acetyl-D-glucosamine transport via PEP:Pyr PTS | Phosphoenolpyruvate [cytosol] + N-Acetyl-D-glucosamine [extracellular] <-> Pyruvate [cytosol] + N-Acetyl-D-glucosamine 6-phosphate [cytosol] | several | - | 1600_._26_._peg_._79 | -
arbutin transport via PEP:Pyr PTS | Phosphoenolpyruvate [cytosol] + Ursin [extracellular] <-> Pyruvate [cytosol] + Arbutin-6P [cytosol] | several | - | 1600_._26_._peg_._79 | -
D-sorbitol transport via PEP:Pyr PTS | Phosphoenolpyruvate [cytosol] + Sorbitol [extracellular] <-> Pyruvate [cytosol] + Sorbitol 6-phosphate [cytosol] | several | - | 1600_._26_._peg_._79 | -
D-mannose transport via PEP:Pyr PTS | Phosphoenolpyruvate [cytosol] + D-Mannose [extracellular] <-> Pyruvate [cytosol] + D-mannose-6-phosphate [cytosol] | several | - | 1600_._26_._peg_._557 or (1600_._26_._peg_._558 and 1600_._26_._peg_._559 and 1600_._26_._peg_._559 and 1600_._26_._peg_._79) | -
D-glucose transport via PEP:Pyr PTS | D-Glucose [extracellular] + Phosphoenolpyruvate [cytosol] <-> Pyruvate [cytosol] + D-glucose-6-phosphate [cytosol] | several | - | 1600_._26_._peg_._79 | -
trehalose transport via PEP:Pyr PTS | Phosphoenolpyruvate [cytosol] + TRHL [extracellular] <-> Pyruvate [cytosol] + Trehalose 6-phosphate [cytosol] | several | - | 1600_._26_._peg_._1047 and 1600_._26_._peg_._1047 and 1600_._26_._peg_._79 | -
cellobiose transport via PEP:Pyr PTS | Phosphoenolpyruvate [cytosol] + CELB [extracellular] <-> Pyruvate [cytosol] + cellobiose 6-phoshate [cytosol] | several | - | 1600_._26_._peg_._665 or 1600_._26_._peg_._708 | -
Cadmium-translocating P-type ATPase | H2O [cytosol] + ATP [cytosol] + Cd2+ [cytosol] -> ADP [cytosol] + Phosphate [cytosol] + H+ [cytosol] + Cd2+ [extracellular] | several | 3.6.3.3, 3.6.3.46, 3.A.3.-.- | 1600_._26_._peg_._330 or 1600_._26_._peg_._396 or 1600_._26_._peg_._839 | -
ATP phosphohydrolase (glycerol-3-phosphate-importing) | H2O [cytosol] + ATP [cytosol] + Glycerol-3-phosphate [extracellular] -> ADP [cytosol] + Phosphate [cytosol] + H+ [cytosol] + Glycerol-3-phosphate [cytosol] | several | 3.6.3.20, 7.6.2.j | 1600_._26_._peg_._172 or 1600_._26_._peg_._169 | -
glycerol-3-phosphate transport in via proton symport | H+ [extracellular] + Glycerol-3-phosphate [extracellular] <-> H+ [cytosol] + Glycerol-3-phosphate [cytosol] | several | - | 1600_._26_._peg_._1191 | -
H2Ot5 | H2O [cytosol] -> H2O [extracellular] | several | - | - | -
oligopeptide-transporting ATPase | H2O [cytosol] + ATP [cytosol] + Cys-Gly [extracellular] -> ADP [cytosol] + Phosphate [cytosol] + H+ [cytosol] + Cys-Gly [cytosol] | several | 3.6.3.23, 3.A.1.5.- | (1600_._26_._peg_._650 or 1600_._26_._peg_._651) or 1600_._26_._peg_._653 or 1600_._26_._peg_._649 or (1600_._26_._peg_._654 or 1600_._26_._peg_._655) | -
oligopeptide-transporting ATPase | H2O [cytosol] + ATP [cytosol] + Gly-Met [extracellular] -> ADP [cytosol] + Phosphate [cytosol] + H+ [cytosol] + Gly-Met [cytosol] | several | 3.6.3.23, 3.A.1.5.- | (1600_._26_._peg_._650 or 1600_._26_._peg_._651) or 1600_._26_._peg_._653 or 1600_._26_._peg_._649 or (1600_._26_._peg_._654 or 1600_._26_._peg_._655) | -
phosphate-transporting ATPase | H2O [cytosol] + ATP [cytosol] + Phosphate [extracellular] <-> ADP [cytosol] + 2 Phosphate [cytosol] + H+ [cytosol] | several | 3.6.3.27, 3.A.1.7.-, 7.3.2.1 | (1600_._26_._peg_._615 or 1600_._26_._peg_._972) and (1600_._26_._peg_._617 or 1600_._26_._peg_._618) and 1600_._26_._peg_._616 | -
nonpolar-amino-acid-transporting ATPase | H2O [cytosol] + ATP [cytosol] + L-Methionine [extracellular] -> ADP [cytosol] + Phosphate [cytosol] + L-Methionine [cytosol] + H+ [cytosol] | several | 3.6.3.22 | 1600_._26_._peg_._903 and 1600_._26_._peg_._905 | -
Choline ABC transport | H2O [cytosol] + ATP [cytosol] + Choline sulfate [extracellular] -> ADP [cytosol] + Phosphate [cytosol] + H+ [cytosol] + Choline sulfate [cytosol] | several | - | 1600_._26_._peg_._420 | -
zinc transport via ABC system | H2O [cytosol] + ATP [cytosol] + Zn2+ [extracellular] -> ADP [cytosol] + Phosphate [cytosol] + Zn2+ [cytosol] + H+ [cytosol] | several | 3.A.1.15.-, 7.2.2.s | 1600_._26_._peg_._954 | -
choline transport via ABC system | H2O [cytosol] + ATP [cytosol] + Choline [extracellular] -> ADP [cytosol] + Phosphate [cytosol] + H+ [cytosol] + Choline [cytosol] | several | - | 1600_._26_._peg_._420 | -
oligopeptide-transporting ATPase | H2O [cytosol] + ATP [cytosol] + ala-L-asp-L [extracellular] -> ADP [cytosol] + Phosphate [cytosol] + H+ [cytosol] + ala-L-asp-L [cytosol] | several | 3.6.3.23, 3.A.1.5.- | (1600_._26_._peg_._650 or 1600_._26_._peg_._651) or 1600_._26_._peg_._653 or 1600_._26_._peg_._649 or (1600_._26_._peg_._654 or 1600_._26_._peg_._655) | -
Gly-Phe ABC transporters | H2O [cytosol] + ATP [cytosol] + Gly-Phe [extracellular] -> ADP [cytosol] + Phosphate [cytosol] + H+ [cytosol] + Gly-Phe [cytosol] | several | 3.A.1.5.- | (1600_._26_._peg_._650 or 1600_._26_._peg_._651) or 1600_._26_._peg_._653 or 1600_._26_._peg_._649 or (1600_._26_._peg_._654 or 1600_._26_._peg_._655) | -
D-serine transport via proton symport | H+ [extracellular] + D-Serine [extracellular] <-> H+ [cytosol] + D-Serine [cytosol] | several | 2.A.3.1.- | 1600_._26_._peg_._555 | -
4-aminobutyrate/glutamate antiport | L-Glutamate [extracellular] + GABA [cytosol] <-> L-Glutamate [cytosol] + GABA [extracellular] | several | - | 1600_._26_._peg_._759 | -
SERt2 | L-Serine [extracellular] + H+ [extracellular] <-> L-Serine [cytosol] + H+ [cytosol] | several | 2.A.42.-.- | 1600_._26_._peg_._555 | -
D-methionine transport via ABC system | H2O [cytosol] + ATP [cytosol] + D-Methionine [extracellular] -> ADP [cytosol] + Phosphate [cytosol] + H+ [cytosol] + D-Methionine [cytosol] | several | 7.4.2.j | 1600_._26_._peg_._903 and 1600_._26_._peg_._905 | -
Gly-Cys ABC transporters | H2O [cytosol] + ATP [cytosol] + Gly-Cys [extracellular] -> ADP [cytosol] + Phosphate [cytosol] + H+ [cytosol] + Gly-Cys [cytosol] | several | 3.A.1.5.- | (1600_._26_._peg_._650 or 1600_._26_._peg_._651) or 1600_._26_._peg_._653 or 1600_._26_._peg_._649 or (1600_._26_._peg_._654 or 1600_._26_._peg_._655) | -
Xanthine ion-coupled transport | H+ [extracellular] + XAN [extracellular] <-> H+ [cytosol] + XAN [cytosol] | several | 2.A.40.-.- | 1600_._26_._peg_._772 | -
oligopeptide-transporting ATPase | H2O [cytosol] + ATP [cytosol] + Gly-Gln [extracellular] -> ADP [cytosol] + Phosphate [cytosol] + H+ [cytosol] + Gly-Gln [cytosol] | several | 3.6.3.23, 3.A.1.5.- | (1600_._26_._peg_._650 or 1600_._26_._peg_._651) or 1600_._26_._peg_._653 or 1600_._26_._peg_._649 or (1600_._26_._peg_._654 or 1600_._26_._peg_._655) | -
riboflavin transport in via proton symport | H+ [extracellular] + Riboflavin [extracellular] <-> H+ [cytosol] + Riboflavin [cytosol] | several | - | 1600_._26_._peg_._124 | -
D-alanine transport via proton symport | H+ [extracellular] + D-Alanine [extracellular] <-> H+ [cytosol] + D-Alanine [cytosol] | several | 2.A.3.1.- | 1600_._26_._peg_._555 or 1600_._26_._peg_._555 | -
Na+/malate symporter | L-Malate [extracellular] + Na+ [extracellular] <-> L-Malate [cytosol] + Na+ [cytosol] | several | - | 1600_._26_._peg_._841 | -
Maltose permease MAL31 | H+ [extracellular] + L-Malate [extracellular] <-> H+ [cytosol] + L-Malate [cytosol] | several | 2.A.56.-.- | 1600_._26_._peg_._841 | -
Gly-Try ABC transporters | H2O [cytosol] + ATP [cytosol] + Gly-Tyr [extracellular] -> ADP [cytosol] + Phosphate [cytosol] + H+ [cytosol] + Gly-Tyr [cytosol] | several | 3.A.1.5.- | (1600_._26_._peg_._650 or 1600_._26_._peg_._651) or 1600_._26_._peg_._653 or 1600_._26_._peg_._649 or (1600_._26_._peg_._654 or 1600_._26_._peg_._655) | -
ATP phosphohydrolase (ferric-ion-transporting) | H2O [cytosol] + ATP [cytosol] + fe3 [extracellular] -> ADP [cytosol] + Phosphate [cytosol] + H+ [cytosol] + fe3 [cytosol] | several | 3.6.3.30, 7.2.2.e | - | -
Proton sodium antiport | H+ [cytosol] + Na+ [extracellular] <-> H+ [extracellular] + Na+ [cytosol] | several | - | 1600_._26_._peg_._835 or 1600_._26_._peg_._835 | -
manganese transport in via proton symport | Mn2+ [extracellular] + H+ [extracellular] -> Mn2+ [cytosol] + H+ [cytosol] | several | 2.A.55.-.- | 1600_._26_._peg_._419 | -
cobalt transport in/out via permease (no H+) | Co2+ [cytosol] <-> Co2+ [extracellular] | several | - | 1600_._26_._peg_._165 or 1600_._26_._peg_._166 | -
L-methionine S-oxide transport via ABC system | H2O [cytosol] + ATP [cytosol] + L-Methionine S-oxide [extracellular] -> ADP [cytosol] + Phosphate [cytosol] + H+ [cytosol] + L-Methionine S-oxide [cytosol] | several | - | 1600_._26_._peg_._903 and 1600_._26_._peg_._905 | -
Transport of a-ketoglutarate, extracellular | 2-Oxoglutarate [extracellular] + H+ [extracellular] <-> 2-Oxoglutarate [cytosol] + H+ [cytosol] | several | 2.A.1.6.- | 1600_._26_._peg_._841 | -
Mercury (Hg+2) ABC transporter | H2O [cytosol] + ATP [cytosol] + Hg2+ [cytosol] -> ADP [cytosol] + Phosphate [cytosol] + H+ [cytosol] + Hg2+ [extracellular] | several | - | 1600_._26_._peg_._330 or 1600_._26_._peg_._396 or 1600_._26_._peg_._839 | -
oligopeptide-transporting ATPase | H2O [cytosol] + ATP [cytosol] + Ala-Leu [extracellular] -> ADP [cytosol] + Phosphate [cytosol] + H+ [cytosol] + Ala-Leu [cytosol] | several | 3.6.3.23, 3.A.1.5.- | (1600_._26_._peg_._650 or 1600_._26_._peg_._651) or 1600_._26_._peg_._653 or 1600_._26_._peg_._649 or (1600_._26_._peg_._654 or 1600_._26_._peg_._655) | -
oligopeptide-transporting ATPase | H2O [cytosol] + ATP [cytosol] + gly-asp-L [extracellular] -> ADP [cytosol] + Phosphate [cytosol] + H+ [cytosol] + gly-asp-L [cytosol] | several | 3.6.3.23 | (1600_._26_._peg_._650 or 1600_._26_._peg_._651) or 1600_._26_._peg_._653 or 1600_._26_._peg_._649 or (1600_._26_._peg_._654 or 1600_._26_._peg_._655) | -
Hypoxanthine ion-coupled transport | H+ [extracellular] + HYXN [extracellular] <-> H+ [cytosol] + HYXN [cytosol] | several | - | 1600_._26_._peg_._229 or 1600_._26_._peg_._230 | -
Dipeptide transport via ABC system (gly-pro-L) | H2O [cytosol] + ATP [cytosol] + gly-pro-L [extracellular] -> ADP [cytosol] + Phosphate [cytosol] + H+ [cytosol] + gly-pro-L [cytosol] | several | 3.A.1.5.- | (1600_._26_._peg_._650 or 1600_._26_._peg_._651) or 1600_._26_._peg_._653 or 1600_._26_._peg_._649 or (1600_._26_._peg_._654 or 1600_._26_._peg_._655) | -
Gly-Leu ABC transporters | H2O [cytosol] + ATP [cytosol] + Gly-Leu [extracellular] -> ADP [cytosol] + Phosphate [cytosol] + H+ [cytosol] + Gly-Leu [cytosol] | several | 3.A.1.5.- | (1600_._26_._peg_._650 or 1600_._26_._peg_._651) or 1600_._26_._peg_._653 or 1600_._26_._peg_._649 or (1600_._26_._peg_._654 or 1600_._26_._peg_._655) | -
O2 transport via diffusion | O2 [extracellular] <-> O2 [cytosol] | several | - | - | -
Dipeptide transport via ABC system (gly-glu) | H2O [cytosol] + ATP [cytosol] + gly-glu-L [extracellular] -> ADP [cytosol] + Phosphate [cytosol] + H+ [cytosol] + gly-glu-L [cytosol] | several | - | (1600_._26_._peg_._650 or 1600_._26_._peg_._651) or 1600_._26_._peg_._653 or 1600_._26_._peg_._649 or (1600_._26_._peg_._654 or 1600_._26_._peg_._655) | -
oligopeptide-transporting ATPase | H2O [cytosol] + ATP [cytosol] + Ala-Gln [extracellular] -> ADP [cytosol] + Phosphate [cytosol] + H+ [cytosol] + Ala-Gln [cytosol] | several | 3.6.3.23, 3.A.1.5.- | (1600_._26_._peg_._650 or 1600_._26_._peg_._651) or 1600_._26_._peg_._653 or 1600_._26_._peg_._649 or (1600_._26_._peg_._654 or 1600_._26_._peg_._655) | -
Uracil permease | H+ [extracellular] + Uracil [extracellular] <-> H+ [cytosol] + Uracil [cytosol] | several | 2.A.40.-.- | 1600_._26_._peg_._467 | -
ATP phosphohydrolase (polar-amino-acid-importing) | H2O [cytosol] + ATP [cytosol] + L-Glutamine [extracellular] -> ADP [cytosol] + Phosphate [cytosol] + L-Glutamine [cytosol] + H+ [cytosol] | several | 3.6.3.21, 7.4.2.1 | 1600_._26_._peg_._405 | -
Dipeptide transport via ABC system (met-ala) | H2O [cytosol] + ATP [cytosol] + met-L-ala-L [extracellular] -> ADP [cytosol] + Phosphate [cytosol] + H+ [cytosol] + met-L-ala-L [cytosol] | several | 3.A.1.5.- | (1600_._26_._peg_._650 or 1600_._26_._peg_._651) or 1600_._26_._peg_._653 or 1600_._26_._peg_._649 or (1600_._26_._peg_._654 or 1600_._26_._peg_._655) | -
Dipeptide transport via ABC system (gly-asn) | H2O [cytosol] + ATP [cytosol] + gly-asn-L [extracellular] -> ADP [cytosol] + Phosphate [cytosol] + H+ [cytosol] + gly-asn-L [cytosol] | several | 3.A.1.5.- | (1600_._26_._peg_._650 or 1600_._26_._peg_._651) or 1600_._26_._peg_._653 or 1600_._26_._peg_._649 or (1600_._26_._peg_._654 or 1600_._26_._peg_._655) | -
Potassium uptake | K+ [extracellular] <-> K+ [cytosol] | several | 1.A.1.-.- | 1600_._26_._peg_._27 | -
oligopeptide-transporting ATPase | H2O [cytosol] + ATP [cytosol] + Ala-His [extracellular] -> ADP [cytosol] + Phosphate [cytosol] + H+ [cytosol] + Ala-His [cytosol] | several | 3.6.3.23, 3.A.1.5.- | (1600_._26_._peg_._650 or 1600_._26_._peg_._651) or 1600_._26_._peg_._653 or 1600_._26_._peg_._649 or (1600_._26_._peg_._654 or 1600_._26_._peg_._655) | -
CO2 transporter via diffusion | CO2 [extracellular] <-> CO2 [cytosol] | several | - | - | -
Menaquinone transport | Menaquinone 7 [extracellular] -> Menaquinone 7 [cytosol] | several | - | - | -
ARGt2 | L-Arginine [extracellular] + H+ [extracellular] -> L-Arginine [cytosol] + H+ [cytosol] | several | - | - | -
chlorideion transport out via diffusion | Cl- [extracellular] -> Cl- [cytosol] | several | - | - | -
L-tryptophan transport in via proton symport | L-Tryptophan [extracellular] + H+ [extracellular] -> L-Tryptophan [cytosol] + H+ [cytosol] | several | 2.A.3.1.- | - | -
NADP transporter | NADP [extracellular] -> NADP [cytosol] | several | - | - | -
Transport of deoxyadenosine, extracellular | H+ [extracellular] + Deoxyadenosine [extracellular] -> H+ [cytosol] + Deoxyadenosine [cytosol] | several | - | - | -
Cobinamide transport via ABC system | H2O [cytosol] + ATP [cytosol] + Cobinamide [extracellular] -> ADP [cytosol] + Phosphate [cytosol] + H+ [cytosol] + Cobinamide [cytosol] | several | 7.6.2.g | - | -
Transport of putrescine, extracellular | H+ [extracellular] + Putrescine [extracellular] -> H+ [cytosol] + Putrescine [cytosol] | several | - | - | -
L-valine transport in via proton symport | H+ [extracellular] + L-Valine [extracellular] -> H+ [cytosol] + L-Valine [cytosol] | several | - | - | -
CoA transporter | CoA [extracellular] -> CoA [cytosol] | several | - | - | -
Thiamine transporter | H+ [extracellular] + Thiamin [extracellular] -> H+ [cytosol] + Thiamin [cytosol] | several | - | - | -
Octadecanoate transport via proton symport | H+ [extracellular] + ocdca [extracellular] -> H+ [cytosol] + ocdca [cytosol] | several | - | - | -
L-lysine reversible transport via proton symport | L-Lysine [extracellular] + H+ [extracellular] -> L-Lysine [cytosol] + H+ [cytosol] | several | - | - | -
spermidine transport via ABC system | H2O [cytosol] + ATP [cytosol] + Spermidine [extracellular] -> ADP [cytosol] + Phosphate [cytosol] + H+ [cytosol] + Spermidine [cytosol] | several | 3.6.3.31 | - | -
Dinucleoside transport (dGTP) | dGTP [extracellular] -> dGTP [cytosol] | several | - | - | -
Branched chain amino acid:H+ symporter (Isoleucine) | H+ [extracellular] + L-Isoleucine [extracellular] -> H+ [cytosol] + L-Isoleucine [cytosol] | several | - | - | -
calcium transport in/out via proton antiporter | Ca2+ [extracellular] + H+ [cytosol] -> Ca2+ [cytosol] + H+ [extracellular] | several | 2.A.19.-.- | - | -
Heme transport via ABC system | H2O [cytosol] + ATP [cytosol] + Heme [extracellular] -> ADP [cytosol] + Phosphate [cytosol] + Heme [cytosol] + H+ [cytosol] | several | - | - | -
folate transport via proton simport | H+ [extracellular] + Folate [extracellular] -> H+ [cytosol] + Folate [cytosol] | several | - | - | -
M-diaminopimelic acid ABC transport | H2O [cytosol] + ATP [cytosol] + meso-2,6-Diaminopimelate [extracellular] -> ADP [cytosol] + Phosphate [cytosol] + H+ [cytosol] + meso-2,6-Diaminopimelate [cytosol] | several | 7.4.2.- | - | -
Copper transport via ABC system | H2O [cytosol] + ATP [cytosol] + Cu2+ [extracellular] -> ADP [cytosol] + Phosphate [cytosol] + Cu2+ [cytosol] + H+ [cytosol] | several | - | 1600_._26_._peg_._330 or 1600_._26_._peg_._396 or 1600_._26_._peg_._839 | -
Copper-transporting ATPase | H2O [cytosol] + ATP [cytosol] + Cu2+ [cytosol] -> ADP [cytosol] + Phosphate [cytosol] + Cu2+ [extracellular] + H+ [cytosol] | several | 3.6.3.-, 3.6.3.4, 3.A.3.-.- | 1600_._26_._peg_._330 or 1600_._26_._peg_._396 or 1600_._26_._peg_._839 | -
Mg2+-importing ATPase | H2O [cytosol] + ATP [cytosol] + Mg [extracellular] -> ADP [cytosol] + Phosphate [cytosol] + H+ [cytosol] + Mg [cytosol] | several | 3.6.3.2, 7.2.2.m | - | -
magnesium transport in/out via permease (no H+) | Mg [cytosol] <-> Mg [extracellular] | several | 1.A.35.-.- | 1600_._26_._peg_._165 or 1600_._26_._peg_._166 | -